KBase model GCF_000016825.1: Phenylalanine, tyrosine and tryptophan biosynthesis
Organism: Limosilactobacillus reuteri subsp. reuteri JCM 1112 = DSM 20016
11 reactions.
The model file names no subsystems; reactions are grouped by the subsystem or pathway that their identifiers have in BiGG, VMH, KEGG or MetaCyc, so a group may be only a fragment of its pathway.

1. Phosphoenolpyruvate:D-erythrose-4-phosphate C-(1-carboxyvinyl)transferase (phosphate hydrolysing, 2-carboxy-2-oxoethyl-forming), EC 2.5.1.54, 4.1.2.15
   H2O + Phosphoenolpyruvate + D-Erythrose4-phosphate => Phosphate + DAHP  (cytosol)

2. 2-Dehydro-3-deoxy-D-arabino-heptonate 7-phosphate phosphate-lyase (cyclyzing), EC 4.2.3.4
   DAHP => Phosphate + 5-Dehydroquinate  (cytosol)

3. 3-Dehydroquinate hydro-lyase, EC 4.2.1.10
   5-Dehydroquinate => H2O + 3-Dehydroshikimate  (cytosol)

4. Shikimate:NADP+ 3-oxidoreductase, EC 1.1.1.25, 1.1.1.282
   NADPH + H+ + 3-Dehydroshikimate => NADP + Shikimate  (cytosol)

5. ATP:shikimate 3-phosphotransferase, EC 2.7.1.71
   ATP + Shikimate => ADP + H+ + 3-phosphoshikimate  (cytosol)

6. Phosphoenolpyruvate:3-phosphoshikimate 5-O-(1-carboxyvinyl)-transferase, EC 2.5.1.19
   Phosphoenolpyruvate + 3-phosphoshikimate => Phosphate + 5-O--1-Carboxyvinyl-3-phosphoshikimate  (cytosol)

7. 5-O-(1-Carboxyvinyl)-3-phosphoshikimate phosphate-lyase (chorismate-forming), EC 4.2.3.5
   5-O--1-Carboxyvinyl-3-phosphoshikimate => Phosphate + Chorismate  (cytosol)

8. 3-Dehydroshikimate hydro-lyase, EC 4.2.1.118
   3-Dehydroshikimate => H2O + Protocatechuate  (cytosol)

9. N-(5-Phospho-D-ribosyl)anthranilate:pyrophosphate phosphoribosyl-transferase, EC 2.4.2.18
   Anthranilate + PRPP => PPi + H+ + N-5-phosphoribosyl-anthranilate  (cytosol)

10. N-(5-Phospho-beta-D-ribosyl)anthranilate ketol-isomerase, EC 5.3.1.24
   N-5-phosphoribosyl-anthranilate => 1-(2-carboxyphenylamino)-1-deoxyribulose 5-phosphate  (cytosol)

11. 1-(2-Carboxyphenylamino)-1-deoxy-D-ribulose-5-phosphate carboxy-lyase(cyclizing), EC 4.1.1.48
   H+ + 1-(2-carboxyphenylamino)-1-deoxyribulose 5-phosphate => H2O + CO2 + Indoleglycerol phosphate  (cytosol)